Sphingolipid metabolism in Salmonella enterica subsp enterica serovar Agona str 67 H 09
Subsystem of AGORA2 Salmonella enterica subsp enterica serovar Agona str 67 H 09, a genome-scale metabolic model of Salmonella enterica subsp enterica serovar Agona str 67 H 09, version 2.01. It holds 10 reactions and 7 genes.

1. N-Acetyl-D-galactosaminyl-(N-acetylneuraminyl)-D-galactosyl-D-glucosylceramide Hydrolase
   N-Acetyl-D-galactosaminyl-1,4-beta-N-acetylneuraminyl-2,3-alpha-D- galactosyl-1,4-beta-D-glucosylceramide + H2O ⇌ N-acetylneuraminate + GA2  (cytosol)
   Genes: SA67_RS13525 or WP_000871527.1

2. (N-Acetylneuraminyl)-D-galactosyl-D-glucosylceramide hydrolase
   beta-D-Galactosyl-1,4-beta-D-glucosylceramide + N-acetylneuraminate ⇌ alpha-N-acetylneuraminosyl-(2->3)-beta-D-galactosyl-(1->4)-beta-D-glucosylceramide(1-) + H2O  (cytosol)
   Genes: SA67_RS13525 or WP_000871527.1

3. Phosphatidate Phosphatase, EC 3.1.3.4
   ceramide 1-phosphate(2-) + H2O → N-acylsphingosine + phosphate  (cytosol)
   Genes: WP_000830109.1

4. Sphingomyelin Synthase (Homo Sapiens)
   N-acylsphingosine + Phosphatidylcholine → diglyceride + sphingomyelin betaine  (cytosol)
   Genes: WP_000458893.1

5. Sphingomyelin Phosphodiesterase, EC 3.1.4.12
   H2O + sphingomyelin betaine → choline phosphate(1-) + N-acylsphingosine + H+  (cytosol)
   Genes: WP_000589380.1 or SA67_RS26290

6. S-Adenosyl-L-Methionine:Phosphodimethylethanolamine N-Methyltransferase, EC 2.1.1.103
   Phosphodimethylethanolamine + S-Adenosyl-L-methionine ⇌ S-Adenosyl-L-homocysteine + choline phosphate(1-)  (cytosol)
   Genes: WP_000138962.1

7. S-Adenosyl-L-Methionine:Methylethanolamine Phosphate N-Methyltransferase, EC 2.1.1.103
   N-methylethanolaminium phosphate(1-) + S-Adenosyl-L-methionine ⇌ Phosphodimethylethanolamine + S-Adenosyl-L-homocysteine + 2 H+  (cytosol)
   Genes: WP_000138962.1

8. Phosphatidate Phosphatase, EC 3.1.3.4
   H2O + sphingosine 1-phosphate(1-) → phosphate + sphingosine(1+)  (cytosol)
   Genes: WP_000830109.1

9. Sialidase, Cytosol (Neu2)
   N-acetylneuraminosyl-D-galactosyl-N-acetyl-D-galactosaminyl-(N-acetylneuraminosyl)-D-galactosyl-D-glucosylceramide dianion + H2O → N-acetylneuraminate + ganglioside GM1  (cytosol)
   Genes: SA67_RS13525 or WP_000871527.1

10. 3-Sn-Phosphatidate Phosphohydrolase Sphingolipid Metabolism, EC 3.1.3.4
   H2O + (2S,3R)-2-azaniumyl-3-hydroxyoctadecyl phosphate → phosphate + sphinganine(1+)  (cytosol)
   Genes: WP_000830109.1

Genes: SA67_RS13525, WP_000871527.1, WP_000830109.1, WP_000589380.1, SA67_RS26290, WP_000458893.1, WP_000138962.1